Cardiolipin Biosynthesis CL(10:0/i-17:0/a-21:0/i-21:0) (SMP0256375)

Organism: Mus musculus
Category: Metabolite Pathway / Metabolic

Summary
Cardiolipin (CL) is an important component of the inner mitochondrial membrane where it constitutes about 20% of the total lipid composition. It is essential for the optimal function of numerous enzymes that are involved in mitochondrial energy metabolism (Wikipedia). Cardiolipin biosynthesis occurs mainly in the mitochondria, but there also exists an alternative synthesis route for CDP-diacylglycerol that takes place in the endoplasmic reticulum. This second route may supplement this pathway. All membrane-localized enzymes are coloured dark green in the image. First, dihydroxyacetone phosphate (or glycerone phosphate) from glycolysis is used by the cytosolic enzyme glycerol-3-phosphate dehydrogenase [NAD(+)] to synthesize sn-glycerol 3-phosphate. Second, the mitochondrial outer membrane enzyme glycerol-3-phosphate acyltransferase esterifies an acyl-group to the sn-1 position of sn-glycerol 3-phosphate to form 1-acyl-sn-glycerol 3-phosphate (lysophosphatidic acid or LPA). Third, the enzyme 1-acyl-sn-glycerol-3-phosphate acyltransferase converts LPA into phosphatidic acid (PA or 1,2-diacyl-sn-glycerol 3-phosphate) by esterifying an acyl-group to the sn-2 position of the glycerol backbone. PA is then transferred to the inner mitochondrial membrane to continue cardiolipin synthesis. Fourth, magnesium-dependent phosphatidate cytidylyltransferase catalyzes the conversion of PA into CDP-diacylglycerol. Fifth, CDP-diacylglycerol--glycerol-3-phosphate 3-phosphatidyltransferase synthesizes phosphatidylglycerophosphate (PGP). Sixth, phosphatidylglycerophosphatase and protein-tyrosine phosphatase dephosphorylates PGP to form phosphatidylglycerol (PG). Last, cardiolipin synthase catalyzes the synthesis of cardiolipin by transferring a phosphatidyl group from a second CDP-diacylglycerol to PG. It requires a divalent metal cation cofactor.

Reactions among these elements
1. Dihydroxyacetone phosphate + NADH => Glycerol 3-phosphate + NAD; catalyst: Glycerol-3-phosphate dehydrogenase [NAD(+)], cytoplasmic (Gpd1)
2. Decanoyl-CoA + Glycerol 3-phosphate => Coenzyme A + LysoPA(10:0/0:0); catalyst: Glycerol-3-phosphate acyltransferase (Gpam), glycerol-3-phosphate acyltransferase
3. LysoPA(10:0/0:0) + Isoheptadecanoyl-CoA => Coenzyme A + PA(10:0/i-17:0); catalyst: 1-Acyl-sn-glycerol-3-phosphate acyltransferase epsilon

Proteins
Glycerol-3-phosphate dehydrogenase [NAD(+)], cytoplasmic (Gpd1, P13707); Glycerol-3-phosphate dehydrogenase [NAD(+)], cytoplasmic (Gpd1, Q5DTS5); 1-Acyl-sn-glycerol-3-phosphate acyltransferase epsilon (Agpat5, Q9D1E8); 1-acyl-sn-glycerol-3-phosphate acyltransferase epsilon (Agpat5, Q8CGN6); Phosphatidate cytidylyltransferase 2 (Cds2, Q99L43); Phosphatidate cytidylyltransferase 2 (Cds2, Q6NSU1); CDP-diacylglycerol--glycerol-3-phosphate 3-phosphatidyltransferase, mitochondrial (Pgs1, Q8BHF7); CDP-diacylglycerol--glycerol-3-phosphate 3-phosphatidyltransferase, mitochondrial (Pgs1, Q8R4R7); Phosphatidylglycerophosphatase and protein-tyrosine phosphatase 1 (Ptpmt1, Q66GT5); Phosphatidylglycerophosphatase and protein-tyrosine phosphatase 1 (Ptpmt1, Q9D622); Glycerol-3-phosphate acyltransferase; Cardiolipin synthase

Genes in the diagram
Gpam, Crls1

Metabolites
CDP-DG(a-21:0/i-21:0); Coenzyme A; Cytidine monophosphate; Cytidine triphosphate; Decanoyl-CoA; Dihydroxyacetone phosphate; Glycerol 3-phosphate; Hydrogen Ion; Isoheptadecanoyl-CoA; LysoPA(10:0/0:0); NAD; NADH; PA(10:0/i-17:0); PG(16:0/16:0); Phosphate; Pyrophosphate; Water

References
PMID 3027100, PMID 3755721, PMID 3015943, PMID 1721057, PMID 16682971, PMID 16141072